Pantothenate and CoA biosynthesis in an organism or community that the file does not name
Subsystem of zeta_proteobacterium_SCGC_AB-133-C04_SEED_model (sandialabs/RetSynth), a genome-scale metabolic model of an organism or community that the file does not name. It holds 7 reactions and 5 genes.
The model file names no subsystems; reactions are grouped by the subsystem or pathway that their identifiers have in BiGG, VMH, KEGG or MetaCyc, so a group may be only a fragment of its pathway.

1. phosphopantothenate-cysteine ligase (rxn09177_c0), EC 6.3.2.5
   L-Cysteine + 4-phosphopantothenate + CTP <-> PPi + (R)-4'-Phosphopantothenoyl-L-cysteine + CMP  (cytosol_0)
   Genes: kb|g.29776.CDS.1013

2. N-[(R)-4'-Phosphopantothenoyl]-L-cysteine carboxy-lyase (rxn02341_c0), EC 4.1.1.36
   H+ + (R)-4'-Phosphopantothenoyl-L-cysteine -> CO2 + Phosphopantetheine  (cytosol_0)
   Genes: kb|g.29776.CDS.1013 and kb|g.29776.CDS.1013

3. ATP:pantetheine-4'-phosphate adenylyltransferase (rxn02175_c0), EC 2.7.7.3
   ATP + Phosphopantetheine <-> Dephospho-CoA + PPi  (cytosol_0)
   Genes: kb|g.29776.CDS.379

4. ATP:dephospho-CoA 3'-phosphotransferase (rxn00100_c0), EC 2.7.1.24
   Dephospho-CoA + ATP -> CoA + ADP  (cytosol_0)
   Genes: kb|g.29776.CDS.580

5. CoA:apo-[acyl-carrier-protein] pantetheinephosphotransferase (rxn06023_c0), EC 2.7.8.7
   apo-ACP + CoA <-> ACP + Adenosine 3-5-bisphosphate  (cytosol_0)
   Genes: kb|g.29776.CDS.150

6. 5,10-Methylenetetrahydrofolate:3-methyl-2-oxobutanoate (rxn00912_c0), EC 2.1.2.11
   3-Methyl-2-oxobutanoate + H2O + 5-10-Methylenetetrahydrofolate <-> 2-Dehydropantoate + Tetrahydrofolate  (cytosol_0)
   Genes: kb|g.29776.CDS.865

7. 4 Phosphopantothenate L cysteine ligase (rxn12512_c0), EC 6.3.2.5
   ATP + L-Cysteine + 4-phosphopantothenate -> AMP + PPi + (R)-4'-Phosphopantothenoyl-L-cysteine  (cytosol_0)
   Genes: kb|g.29776.CDS.1013